# Biosynthesis of nucleotide sugars - Helicobacter cetorum MIT 00-7128
KEGG pathway hce01250
Organism: Helicobacter cetorum MIT 00-7128 (Prokaryotes > Bacteria > Campylobacterota > Helicobacter)
The steps and any description are KEGG's general ones. This genome's genes are matched to them by orthology.
Class: Pathway map

## UDP-MurNAc biosynthesis, Fru-6P => UDP-MurNAc (module M00995, complete in this genome)
1) D-Fructose 6-phosphate => D-Glucosamine 6-phosphate. L-Glutamine + D-Fructose 6-phosphate <=> L-Glutamate + D-Glucosamine 6-phosphate (R00768, EC 2.6.1.16). Catalysed by glutamine---fructose-6-phosphate transaminase (isomerizing): HCW_01305.
2) D-Glucosamine 6-phosphate => alpha-D-Glucosamine 1-phosphate. alpha-D-Glucosamine 1-phosphate <=> D-Glucosamine 6-phosphate (R02060, EC 5.4.2.10). Catalysed by phosphoglucosamine mutase: glmM (HCW_02485).
3) alpha-D-Glucosamine 1-phosphate => N-Acetyl-alpha-D-glucosamine 1-phosphate. Acetyl-CoA + alpha-D-Glucosamine 1-phosphate <=> CoA + N-Acetyl-alpha-D-glucosamine 1-phosphate (R05332, EC 2.3.1.157). Catalysed by bifunctional UDP-N-acetylglucosamine pyrophosphorylase / glucosamine-1-phosphate N-acetyltransferase: glmU (HCW_05415).
4) N-Acetyl-alpha-D-glucosamine 1-phosphate => UDP-N-acetyl-alpha-D-glucosamine. UTP + N-Acetyl-alpha-D-glucosamine 1-phosphate <=> Diphosphate + UDP-N-acetyl-alpha-D-glucosamine (R00416, EC 2.7.7.23). Catalysed by bifunctional UDP-N-acetylglucosamine pyrophosphorylase / glucosamine-1-phosphate N-acetyltransferase: glmU.
5) UDP-N-acetyl-alpha-D-glucosamine => UDP-N-acetyl-3-(1-carboxyvinyl)-D-glucosamine. Phosphoenolpyruvate + UDP-N-acetyl-alpha-D-glucosamine <=> UDP-N-acetyl-3-(1-carboxyvinyl)-D-glucosamine + Orthophosphate (R00660, EC 2.5.1.7). Catalysed by UDP-N-acetylglucosamine 1-carboxyvinyltransferase: HCW_04695.
6) UDP-N-acetyl-3-(1-carboxyvinyl)-D-glucosamine => UDP-N-acetylmuramate. UDP-N-acetylmuramate + NAD+ <=> UDP-N-acetyl-3-(1-carboxyvinyl)-D-glucosamine + NADH + H+ (R03191, EC 1.3.1.98). Catalysed by UDP-N-acetylmuramate dehydrogenase: murB (HCW_01890). Alternatively: UDP-N-acetylmuramate + NADP+ <=> UDP-N-acetyl-3-(1-carboxyvinyl)-D-glucosamine + NADPH + H+ (R03192, EC 1.3.1.98). Catalysed by UDP-N-acetylmuramate dehydrogenase: murB.

## CMP-Pse5Ac7Ac biosynthesis, UDP-GlcNAc => CMP-Pse5Ac7Ac (module M01007, complete in this genome)
1) UDP-N-acetyl-alpha-D-glucosamine => UDP-2-acetamido-2,6-dideoxy-beta-L-arabino-hexos-4-ulose. UDP-N-acetyl-alpha-D-glucosamine <=> UDP-2-acetamido-2,6-dideoxy-beta-L-arabino-hexos-4-ulose + H2O (R09697, EC 4.2.1.115). Catalysed by UDP-N-acetylglucosamine 4,6-dehydratase: HCW_07265.
2) UDP-2-acetamido-2,6-dideoxy-beta-L-arabino-hexos-4-ulose => UDP-4-amino-4,6-dideoxy-N-acetyl-beta-L-altrosamine. UDP-4-amino-4,6-dideoxy-N-acetyl-beta-L-altrosamine + 2-Oxoglutarate <=> UDP-2-acetamido-2,6-dideoxy-beta-L-arabino-hexos-4-ulose + L-Glutamate (R09825, EC 2.6.1.92). Catalysed by UDP-4-amino-4,6-dideoxy-L-N-acetyl-beta-L-altrosamine transaminase: HCW_04930.
3) UDP-4-amino-4,6-dideoxy-N-acetyl-beta-L-altrosamine => UDP-2,4-bis(acetamido)-2,4,6-trideoxy-beta-L-altropyranose. UDP-4-amino-4,6-dideoxy-N-acetyl-beta-L-altrosamine + Acetyl-CoA <=> UDP-2,4-bis(acetamido)-2,4,6-trideoxy-beta-L-altropyranose + CoA (R09842, EC 2.3.1.202). Catalysed by UDP-4-amino-4,6-dideoxy-N-acetyl-beta-L-altrosamine N-acetyltransferase: HCW_06080.
4) UDP-2,4-bis(acetamido)-2,4,6-trideoxy-beta-L-altropyranose => 2,4-Bis(acetamido)-2,4,6-trideoxy-beta-L-altropyranose. UDP-2,4-bis(acetamido)-2,4,6-trideoxy-beta-L-altropyranose + H2O <=> 2,4-Bis(acetamido)-2,4,6-trideoxy-beta-L-altropyranose + UDP (R09834, EC 3.6.1.57). Catalysed by UDP-2,4-diacetamido-2,4,6-trideoxy-beta-L-altropyranose hydrolase: HCW_06085.
5) 2,4-Bis(acetamido)-2,4,6-trideoxy-beta-L-altropyranose => Pseudaminic acid. 2,4-Bis(acetamido)-2,4,6-trideoxy-beta-L-altropyranose + Phosphoenolpyruvate + H2O <=> Pseudaminic acid + Orthophosphate (R09841, EC 2.5.1.97). Catalysed by pseudaminic acid synthase: HCW_03725.
6) Pseudaminic acid => CMP-pseudaminic acid. Pseudaminic acid + CTP <=> CMP-pseudaminic acid + Diphosphate (R09843, EC 2.7.7.81). Catalysed by pseudaminic acid cytidylyltransferase: HCW_06090.

## ADP-LDmanHep biosynthesis, sedoheptulose-7P => ADP-LDmanHep (module M00064, complete in this genome)
1) Sedoheptulose 7-phosphate <=> D-glycero-beta-D-manno-Heptose 7-phosphate (R05645, EC 5.3.1.28). Catalysed by D-sedoheptulose 7-phosphate isomerase: HCW_05100.
2) D-glycero-beta-D-manno-Heptose 7-phosphate => D-glycero-beta-D-manno-Heptose 1,7-bisphosphate. ATP + D-glycero-beta-D-manno-Heptose 7-phosphate <=> ADP + D-glycero-beta-D-manno-Heptose 1,7-bisphosphate (R05646, EC 2.7.1.167). Catalysed by D-beta-D-heptose 7-phosphate kinase / D-beta-D-heptose 1-phosphate adenosyltransferase: HCW_05095.
3) D-glycero-beta-D-manno-Heptose 1,7-bisphosphate => D-glycero-beta-D-manno-Heptose 1-phosphate. D-glycero-beta-D-manno-Heptose 1,7-bisphosphate + H2O <=> D-glycero-beta-D-manno-Heptose 1-phosphate + Orthophosphate (R05647, EC 3.1.3.82). Catalysed by D-glycero-D-manno-heptose 1,7-bisphosphate phosphatase: HCW_05085.
4) D-glycero-beta-D-manno-Heptose 1-phosphate => ADP-D-glycero-beta-D-manno-heptose. ATP + D-glycero-beta-D-manno-Heptose 1-phosphate <=> Diphosphate + ADP-D-glycero-beta-D-manno-heptose (R05644, EC 2.7.7.70). Catalysed by D-beta-D-heptose 7-phosphate kinase / D-beta-D-heptose 1-phosphate adenosyltransferase: HCW_05095.
5) ADP-D-glycero-beta-D-manno-heptose <=> ADP-L-glycero-beta-D-manno-heptose (R05176, EC 5.1.3.20). Catalysed by ADP-L-glycero-D-manno-heptose 6-epimerase: HCW_05090.

## CMP-KDO biosynthesis, ribulose-5P => CMP-KDO (module M00063, complete in this genome)
1) D-Ribulose 5-phosphate => D-Arabinose 5-phosphate. D-Arabinose 5-phosphate <=> D-Ribulose 5-phosphate (R01530, EC 5.3.1.13). Catalysed by arabinose-5-phosphate isomerase: HCW_01830.
2) D-Arabinose 5-phosphate => 3-Deoxy-D-manno-octulosonate 8-phosphate. 3-Deoxy-D-manno-octulosonate 8-phosphate + Orthophosphate <=> Phosphoenolpyruvate + D-Arabinose 5-phosphate + H2O (R03254, EC 2.5.1.55). Catalysed by 2-dehydro-3-deoxyphosphooctonate aldolase (KDO 8-P synthase): HCW_00015.
3) 3-Deoxy-D-manno-octulosonate 8-phosphate => 3-Deoxy-D-manno-octulosonate. 3-Deoxy-D-manno-octulosonate 8-phosphate + H2O <=> 3-Deoxy-D-manno-octulosonate + Orthophosphate (R03350, EC 3.1.3.45). Catalysed by 3-deoxy-D-manno-octulosonate 8-phosphate phosphatase (KDO 8-P phosphatase): HCW_00400.
4) 3-Deoxy-D-manno-octulosonate => CMP-3-deoxy-D-manno-octulosonate. CTP + 3-Deoxy-D-manno-octulosonate <=> Diphosphate + CMP-3-deoxy-D-manno-octulosonate (R03351, EC 2.7.7.38). Catalysed by 3-deoxy-manno-octulosonate cytidylyltransferase (CMP-KDO synthetase): HCW_06780.

## UDP-Glc biosynthesis, Glc => UDP-Glc (module M00549, complete in this genome)
1) alpha-D-Glucose => alpha-D-Glucose 6-phosphate. ATP + alpha-D-Glucose <=> ADP + alpha-D-Glucose 6-phosphate (R01786, EC 2.7.1.2). Catalysed by glucokinase: glk (HCW_07995).
2) alpha-D-Glucose 6-phosphate => D-Glucose 1-phosphate. D-Glucose 1-phosphate <=> alpha-D-Glucose 6-phosphate (R00959, EC 5.4.2.2). Catalysed by phosphomannomutase / phosphoglucomutase: HCW_02055.
3) D-Glucose 1-phosphate => UDP-glucose. UTP + D-Glucose 1-phosphate <=> Diphosphate + UDP-glucose (R00289, EC 2.7.7.9). Catalysed by UTP--glucose-1-phosphate uridylyltransferase: HCW_04705.

## GDP-L-Fuc biosynthesis, GDP-Man => GDP-L-Fuc (module M01016, complete in this genome)
1) GDP-mannose => GDP-4-dehydro-6-deoxy-D-mannose. GDP-mannose <=> GDP-4-dehydro-6-deoxy-D-mannose + H2O (R00888, EC 4.2.1.47). Catalysed by GDPmannose 4,6-dehydratase: HCW_00160.
2) GDP-4-dehydro-6-deoxy-D-mannose => GDP-L-fucose. GDP-L-fucose + NADP+ <=> GDP-4-dehydro-6-deoxy-D-mannose + NADPH + H+ (R05692, EC 1.1.1.271). Catalysed by GDP-L-fucose synthase: HCW_00155.

## GDP-D-Rha4N biosynthesis, Fru-6P => GDP-D-Rha4N (module M01006, partly present)
1) D-Fructose 6-phosphate <=> D-Mannose 6-phosphate. Reaction R00772. No gene is listed for this step.
2) D-Mannose 6-phosphate <=> D-Mannose 1-phosphate (R01818, EC 5.4.2.8). Catalysed by phosphomannomutase / phosphoglucomutase: HCW_02055.
3) D-Mannose 1-phosphate => GDP-mannose. GTP + D-Mannose 1-phosphate <=> Diphosphate + GDP-mannose (R00885, EC 2.7.7.13). Catalysed by mannose-1-phosphate guanylyltransferase: HCW_00165.
4) GDP-mannose => GDP-4-dehydro-6-deoxy-D-mannose. Reaction R00888 (HCW_00160), as in step 1 of module M01016.
5) GDP-4-dehydro-6-deoxy-D-mannose => GDP-4-amino-4,6-dideoxy-alpha-D-mannose. Reaction R10460. No gene is listed for this step.

## GDP-DDmanHep biosynthesis, sedoheptulose-7P => GDP-DDmanHep (module M01028, partly present)
1) Sedoheptulose 7-phosphate <=> D-glycero-alpha-D-manno-Heptose 7-phosphate (R09769, EC 5.3.1.28). Catalysed by D-sedoheptulose 7-phosphate isomerase: HCW_05100.
2) D-glycero-alpha-D-manno-Heptose 7-phosphate => D-glycero-alpha-D-manno-Heptose 1,7-bisphosphate. Reaction R09770. No gene is listed for this step.
3) D-glycero-alpha-D-manno-Heptose 1,7-bisphosphate => D-glycero-alpha-D-manno-Heptose 1-phosphate. D-glycero-alpha-D-manno-Heptose 1,7-bisphosphate + H2O <=> D-glycero-alpha-D-manno-Heptose 1-phosphate + Orthophosphate (R09771, EC 3.1.3.83). Catalysed by D-glycero-D-manno-heptose 1,7-bisphosphate phosphatase: HCW_05085.
4) D-glycero-alpha-D-manno-Heptose 1-phosphate => GDP-D-glycero-alpha-D-manno-heptose. Reaction R09772. No gene is listed for this step.

## Further reactions
* UDP-N-acetyl-alpha-D-glucosamine => N-Acetyl-D-mannosamine. UDP-N-acetyl-alpha-D-glucosamine + H2O <=> N-Acetyl-D-mannosamine + UDP (R00414, EC 3.2.1.183). Catalysed by UDP-N-acetylglucosamine 2-epimerase (hydrolysing): HCW_07300.
* UDP-N-acetyl-2-amino-2-deoxy-D-glucuronate => UDP-2-acetamido-2-deoxy-alpha-D-ribo-hex-3-uluronate. UDP-N-acetyl-2-amino-2-deoxy-D-glucuronate + NAD+ <=> UDP-2-acetamido-2-deoxy-alpha-D-ribo-hex-3-uluronate + NADH + H+ (R10140, EC 1.1.1.335). Catalysed by UDP-N-acetyl-2-amino-2-deoxyglucuronate dehydrogenase: HCW_05405.
* UDP-glucose => UDP-glucuronate. UDP-glucose + H2O + 2 NAD+ <=> UDP-glucuronate + 2 NADH + 2 H+ (R00286, EC 1.1.1.22). Catalysed by UDPglucose 6-dehydrogenase: HCW_07015.
* N,N'-Diacetyllegionaminate => CMP-N,N'-diacetyllegionaminate. CTP + N,N'-Diacetyllegionaminate <=> CMP-N,N'-diacetyllegionaminate + Diphosphate (R10182, EC 2.7.7.82). Catalysed by CMP-N,N'-diacetyllegionaminic acid synthase: HCW_07295.
* UDP-glucose <=> UDP-alpha-D-galactose (R00291, EC 5.1.3.2). Catalysed by UDP-glucose 4-epimerase: HCW_07750.
* alpha-D-Glucose 6-phosphate <=> D-Fructose 6-phosphate (R13199, EC 5.3.1.9). Catalysed by glucose-6-phosphate isomerase: HCW_00915, pgi (HCW_08010).

## Modules complete in this genome
* CMP-KDO biosynthesis, ribulose-5P => CMP-KDO (M00063)
* ADP-LDmanHep biosynthesis, sedoheptulose-7P => ADP-LDmanHep (M00064)
* UDP-Glc biosynthesis, Glc => UDP-Glc (M00549)
* UDP-GlcNAc biosynthesis, prokaryotes, Fru-6P => UDP-GlcNAc (M00909)
* UDP-MurNAc biosynthesis, Fru-6P => UDP-MurNAc (M00995)
* GDP-L-Fuc biosynthesis, GDP-Man => GDP-L-Fuc (M01016)
* CMP-Pse5Ac7Ac biosynthesis, UDP-GlcNAc => CMP-Pse5Ac7Ac (M01007)
